One subsystem of 618.3 (emmamglass/ProbioticsAndWomensHealth), a genome-scale metabolic model of Serratia odorifera: 11 reactions and 18 genes.
The model file names no subsystems; reactions are grouped by the subsystem or pathway that their identifiers have in BiGG, VMH, KEGG or MetaCyc, so a group may be only a fragment of its pathway.
Gene identifiers with a prefix, such as cste:H3L98_00110, appear to be sequence matches in KEGG and can belong to other species.

1. Perillyl-alcohol:NAD+ oxidoreductase, EC 1.1.1.144
   Perillyl alcohol + NAD <-> Perillaldehyde + NADH + H+  (cytosol)
   Genes: ag:AAC25032

2. Aldehyde:NAD+ oxidoreductase, EC 1.2.1.3
   H2O + NAD + Perillaldehyde <-> Perillic acid + NADH + 2 H+  (cytosol)
   Genes: cste:H3L98_00110 or sof:NCTC11214_00930 or gqu:AWC35_03900 or sld:T261_0279

3. 4-isopropenyl-7-methyloxepan-2-one lactonohydrolase, EC 3.1.1.83
   (4S,7R)-4-Isopropenyl-7-methyl-2-oxo-oxepanone + H2O -> (3S)-6-Hydroxy-3-isopropenyl-heptanoate + H+  (cytosol)
   Genes: lmoi:VV02_08280 or lmoi:VV02_16325 or kphy:AOZ06_24390 or sof:NCTC11214_04780

4. limonene,NADPH:oxygen oxidoreductase, EC 1.14.13.107
   (+)-Limonene + NADPH + O2 + H+ -> Limonene oxide + H2O + NADP  (cytosol)
   Genes: rha:RHA1_ro11046 or mid:MIP_03599 or apra:G3A50_17825 or mgi:Mflv_4429

5. (S)-limonene,NADH:oxygen oxidoreductase, EC 1.14.13.107
   NADH + O2 + H+ + Limonene -> (4S)-Limonene-1,2-epoxide + H2O + NAD  (cytosol)
   Genes: rha:RHA1_ro11046 or mid:MIP_03599 or apra:G3A50_17825 or mgi:Mflv_4429

6. Limonene 1,2-Monooxygenase, EC 1.14.13.107
   NADH + O2 + H+ + (+)-Limonene -> H2O + NAD + Limonene oxide  (cytosol)
   Genes: rha:RHA1_ro11046 or mid:MIP_03599 or apra:G3A50_17825 or mgi:Mflv_4429

7. (S)-limonene,NADPH:oxygen oxidoreductase, EC 1.14.13.107
   NADPH + O2 + H+ + Limonene -> H2O + NADP + (4S)-Limonene-1,2-epoxide  (cytosol)
   Genes: rha:RHA1_ro11046 or mid:MIP_03599 or apra:G3A50_17825 or mgi:Mflv_4429

8. trans-2-Methyl-5-isopropylhexa-2,5-dienoyl-CoA hydro-lyase, EC 4.2.1.17
   trans-2-Methyl-5-isopropylhexa-2,5-dienoyl-CoA + H2O <-> 3-Hydroxy-2,6-dimethyl-5-methylene-heptanoyl-CoA  (cytosol)
   Genes: sof:NCTC11214_03297 or sof:NCTC11214_03719 or sof:NCTC11214_02057

9. cis-2-Methyl-5-isopropylhexa-2,5-dienoyl-CoA hydro-lyase, EC 4.2.1.17
   cis-2-Methyl-5-isopropylhexa-2,5-dienoyl-CoA + H2O <-> 3-Hydroxy-2,6-dimethyl-5-methylene-heptanoyl-CoA  (cytosol)
   Genes: sof:NCTC11214_03297 or sof:NCTC11214_03719 or sof:NCTC11214_02057

10. limonene-1,2-epoxide hydrolase, EC 3.3.2.8
   (1R,2R,4S)-1-methyl-4-(prop-1-en-2-yl)cyclohexane-1,2-diol -> H2O + (4S)-Limonene-1,2-epoxide  (cytosol)
   Genes: osg:BST96_01770 or ntd:EGO55_10230

11. limonene-1,2-epoxide hydrolase, EC 3.3.2.8
   Limonene-1,2-diol -> Limonene oxide + H2O  (cytosol)
   Genes: osg:BST96_01770 or ntd:EGO55_10230

Subsystem: Limonene and pinene degradation